Glutathione metabolism - Francisella tularensis subsp. holarctica 425
KEGG pathway ftz00480
Organism: Francisella tularensis subsp. holarctica 425 (Prokaryotes > Bacteria > other Gammaproteobacteria > Francisella)
Genes are placed on KEGG's reference pathway by orthology. The organism may not use every step.
Class: Metabolism > Metabolism of other amino acids

## Glutathione biosynthesis, glutamate => glutathione (module M00118, complete in this genome)
(1) L-Glutamate => gamma-L-Glutamyl-L-cysteine. ATP + L-Glutamate + L-Cysteine <=> ADP + Orthophosphate + gamma-L-Glutamyl-L-cysteine (R00894, EC 6.3.2.2). Catalysed by glutamate---cysteine ligase: gshA (CH68_1412).
(2) gamma-L-Glutamyl-L-cysteine => Glutathione. ATP + gamma-L-Glutamyl-L-cysteine + Glycine <=> ADP + Orthophosphate + Glutathione (R00497, EC 6.3.2.3). Catalysed by glutathione synthase: gshB (CH68_1390).

## Further reactions
  5-Oxoproline => L-Glutamate. ATP + 5-Oxoproline + 2 H2O <=> ADP + Orthophosphate + L-Glutamate (R00251, EC 3.5.2.9). Catalysed by 5-oxoprolinase (ATP-hydrolysing) subunit B: CH68_169.
  NADPH + Glutathione disulfide => NADP+ + Glutathione. 2 Glutathione + NADP+ <=> Glutathione disulfide + NADPH + H+ (R00115, EC 1.8.1.7). Catalysed by glutathione reductase (NADPH): gor (CH68_1352).
  Glutathione => Glutathione disulfide. Hydrogen peroxide + 2 Glutathione <=> Glutathione disulfide + 2 H2O (R00274, EC 1.11.1.9). Catalysed by glutathione peroxidase: CH68_1501.
  Glutathione => Cys-Gly + L-Glutamate. Glutathione + H2O <=> Cys-Gly + L-Glutamate (R00494, EC 3.4.19.13). Catalysed by gamma-glutamyltranspeptidase / glutathione hydrolase: ggt (CH68_827).
  Cys-Gly => Glycine + L-Cysteine. Cys-Gly + H2O <=> L-Cysteine + Glycine (R00899, EC 3.4.11.1, 3.4.11.2). Catalysed by leucyl aminopeptidase: CH68_1190, CH68_1604; aminopeptidase N: pepN (CH68_2120).
  Glutathione + L-Amino acid => (5-L-Glutamyl)-L-amino acid + Cys-Gly. Glutathione + L-Amino acid <=> Cys-Gly + (5-L-Glutamyl)-L-amino acid (R01262, EC 2.3.2.2). Catalysed by gamma-glutamyltranspeptidase / glutathione hydrolase: ggt.
  R-S-Glutathione => R-S-Cysteinylglycine + L-Glutamate. R-S-Glutathione + H2O <=> R-S-Cysteinylglycine + L-Glutamate (R03916, EC 2.3.2.2). Catalysed by gamma-glutamyltranspeptidase / glutathione hydrolase: ggt.
  R-S-Cysteinylglycine => S-Substituted L-cysteine + Glycine. R-S-Cysteinylglycine + H2O <=> S-Substituted L-cysteine + Glycine (R04951, EC 3.4.11.1, 3.4.11.2). Catalysed by leucyl aminopeptidase: CH68_1190, CH68_1604; aminopeptidase N: pepN.
  NADP+ => NADPH. Isocitrate + NADP+ <=> 2-Oxoglutarate + CO2 + NADPH + H+ (R00267, EC 1.1.1.42). Catalysed by isocitrate dehydrogenase: CH68_635.
  Putrescine => Spermidine. S-Adenosylmethioninamine + Putrescine <=> 5'-Methylthioadenosine + Spermidine (R01920, EC 2.5.1.16). Catalysed by spermidine synthase: speE (CH68_535).
  Cadaverine => Aminopropylcadaverine. S-Adenosylmethioninamine + Cadaverine <=> 5'-Methylthioadenosine + Aminopropylcadaverine (R08359, EC 2.5.1.16). Catalysed by spermidine synthase: speE.

## Modules complete in this genome
  Glutathione biosynthesis, glutamate => glutathione (M00118)
